One subsystem of C1R06 (sirno/niche_expansion_data), a genome-scale metabolic model of an organism or community that the file does not name: 57 reactions and 41 genes.
The model file names no subsystems; reactions are grouped by the subsystem or pathway that their identifiers have in BiGG, VMH, KEGG or MetaCyc, so a group may be only a fragment of its pathway.

1. Acyl-CoA dehydrogenase (butanoyl-CoA), EC 1.3.99.3
   Butanoyl-CoA + FAD <-> Crotonoyl-CoA + FADH2  (cytosol)
   Genes: SEED_fig_6666666_304724_peg_1810 or SEED_fig_6666666_304724_peg_189 or SEED_fig_6666666_304724_peg_190 or SEED_fig_6666666_304724_peg_3091 or SEED_fig_6666666_304724_peg_3767

2. 3-hydroxyacyl-CoA dehydratase (3-hydroxybutanoyl-CoA), EC 4.2.1.55
   (S)-3-Hydroxybutanoyl-CoA <-> Crotonoyl-CoA + H2O  (cytosol)
   Genes: SEED_fig_6666666_304724_peg_1050 or SEED_fig_6666666_304724_peg_1136 or SEED_fig_6666666_304724_peg_1809 or SEED_fig_6666666_304724_peg_186 or SEED_fig_6666666_304724_peg_249 or SEED_fig_6666666_304724_peg_251 or SEED_fig_6666666_304724_peg_280 or SEED_fig_6666666_304724_peg_3085

3. Acyl-CoA dehydrogenase (hexanoyl-CoA), EC 1.3.99.3
   FAD + Hexanoyl-CoA (n-C6:0CoA) <-> FADH2 + Trans-Hex-2-enoyl-CoA  (cytosol)
   Genes: SEED_fig_6666666_304724_peg_1810 or SEED_fig_6666666_304724_peg_189 or SEED_fig_6666666_304724_peg_190 or SEED_fig_6666666_304724_peg_3091 or SEED_fig_6666666_304724_peg_3767

4. 3-hydroxyacyl-CoA dehydratase (3-hydroxyhexanoyl-CoA), EC 4.2.1.74
   (S)-3-Hydroxyhexanoyl-CoA <-> H2O + Trans-Hex-2-enoyl-CoA  (cytosol)
   Genes: SEED_fig_6666666_304724_peg_1050 or SEED_fig_6666666_304724_peg_1136 or SEED_fig_6666666_304724_peg_1809 or SEED_fig_6666666_304724_peg_249 or SEED_fig_6666666_304724_peg_251 or SEED_fig_6666666_304724_peg_280 or SEED_fig_6666666_304724_peg_3085

5. Acyl-CoA dehydrogenase (octanoyl-CoA), EC 1.3.99.3
   FAD + Octanoyl-CoA (n-C8:0CoA) <-> FADH2 + Trans-Oct-2-enoyl-CoA  (cytosol)
   Genes: SEED_fig_6666666_304724_peg_1810 or SEED_fig_6666666_304724_peg_189 or SEED_fig_6666666_304724_peg_190 or SEED_fig_6666666_304724_peg_3091 or SEED_fig_6666666_304724_peg_3767

6. 3-hydroxyacyl-CoA dehydratase (3-hydroxyoctanoyl-CoA), EC 4.2.1.74
   (S)-3-Hydroxyoctanoyl-CoA <-> H2O + Trans-Oct-2-enoyl-CoA  (cytosol)
   Genes: SEED_fig_6666666_304724_peg_1050 or SEED_fig_6666666_304724_peg_1136 or SEED_fig_6666666_304724_peg_1809 or SEED_fig_6666666_304724_peg_249 or SEED_fig_6666666_304724_peg_251 or SEED_fig_6666666_304724_peg_280 or SEED_fig_6666666_304724_peg_3085

7. Acyl-CoA dehydrogenase (dodecanoyl-CoA), EC 1.3.99.3
   Dodecanoyl-CoA (n-C12:0CoA) + FAD -> Trans-Dodec-2-enoyl-CoA + FADH2  (cytosol)
   Genes: SEED_fig_6666666_304724_peg_1810 or SEED_fig_6666666_304724_peg_189 or SEED_fig_6666666_304724_peg_190 or SEED_fig_6666666_304724_peg_3091 or SEED_fig_6666666_304724_peg_3767

8. 3-hydroxyacyl-CoA dehydratase (3-hydroxydodecanoyl-CoA), EC 4.2.1.74
   (S)-3-Hydroxydodecanoyl-CoA <-> Trans-Dodec-2-enoyl-CoA + H2O  (cytosol)
   Genes: SEED_fig_6666666_304724_peg_1050 or SEED_fig_6666666_304724_peg_1136 or SEED_fig_6666666_304724_peg_1809 or SEED_fig_6666666_304724_peg_249 or SEED_fig_6666666_304724_peg_251 or SEED_fig_6666666_304724_peg_280 or SEED_fig_6666666_304724_peg_3085

9. Acyl-CoA dehydrogenase (tetradecanoyl-CoA), EC 1.3.99.3
   FAD + Tetradecanoyl-CoA (n-C14:0CoA) <-> FADH2 + Trans-Tetradec-2-enoyl-CoA  (cytosol)
   Genes: SEED_fig_6666666_304724_peg_1810 or SEED_fig_6666666_304724_peg_189 or SEED_fig_6666666_304724_peg_190 or SEED_fig_6666666_304724_peg_3091 or SEED_fig_6666666_304724_peg_3767

10. 3-cis-2-trans-enoyl-CoA isomerase, EC 5.3.3.8
   Tetradecenoyl-CoA (n-C14:1CoA) <-> Trans-Tetradec-2-enoyl-CoA  (cytosol)
   Genes: SEED_fig_6666666_304724_peg_1136 or SEED_fig_6666666_304724_peg_1490 or SEED_fig_6666666_304724_peg_1809 or SEED_fig_6666666_304724_peg_249 or SEED_fig_6666666_304724_peg_251 or SEED_fig_6666666_304724_peg_280

11. 3-hydroxyacyl-CoA dehydratase (3-hydroxytetradecanoyl-CoA), EC 4.2.1.74
   (S)-3-Hydroxytetradecanoyl-CoA <-> H2O + Trans-Tetradec-2-enoyl-CoA  (cytosol)
   Genes: SEED_fig_6666666_304724_peg_1050 or SEED_fig_6666666_304724_peg_1136 or SEED_fig_6666666_304724_peg_1809 or SEED_fig_6666666_304724_peg_249 or SEED_fig_6666666_304724_peg_251 or SEED_fig_6666666_304724_peg_280 or SEED_fig_6666666_304724_peg_3085

12. Acyl-CoA dehydrogenase (octadecanoyl-CoA)
   FAD + Stearoyl-CoA (n-C18:0CoA) <-> FADH2 + Trans-Octadec-2-enoyl-CoA  (cytosol)
   Genes: SEED_fig_6666666_304724_peg_1810 or SEED_fig_6666666_304724_peg_189 or SEED_fig_6666666_304724_peg_190 or SEED_fig_6666666_304724_peg_3091 or SEED_fig_6666666_304724_peg_3767

13. 3-cis-2-trans-enoyl-CoA isomerase, EC 5.3.3.8
   Octadecenoyl-CoA (n-C18:1CoA) <-> Trans-Octadec-2-enoyl-CoA  (cytosol)
   Genes: SEED_fig_6666666_304724_peg_1136 or SEED_fig_6666666_304724_peg_1490 or SEED_fig_6666666_304724_peg_1809 or SEED_fig_6666666_304724_peg_249 or SEED_fig_6666666_304724_peg_251 or SEED_fig_6666666_304724_peg_280

14. 3-hydroxyacyl-CoA dehydratase (3-hydroxyoctadecanoyl-CoA), EC 4.2.1.134
   (S)-3-Hydroxyoctadecanoyl-CoA <-> H2O + Trans-Octadec-2-enoyl-CoA  (cytosol)
   Genes: SEED_fig_6666666_304724_peg_1136 or SEED_fig_6666666_304724_peg_1809 or SEED_fig_6666666_304724_peg_249 or SEED_fig_6666666_304724_peg_251 or SEED_fig_6666666_304724_peg_280

15. 3-cis-2-trans-enoyl-CoA isomerase, EC 5.3.3.8
   Hexadecenoyl-CoA (n-C16:1CoA) <-> Trans-Hexadec-2-enoyl-CoA  (cytosol)
   Genes: SEED_fig_6666666_304724_peg_1136 or SEED_fig_6666666_304724_peg_1490 or SEED_fig_6666666_304724_peg_1809 or SEED_fig_6666666_304724_peg_249 or SEED_fig_6666666_304724_peg_251 or SEED_fig_6666666_304724_peg_280

16. Acyl-CoA dehydrogenase (hexadecanoyl-CoA), EC 1.3.99.3
   FAD + Palmitoyl-CoA (n-C16:0CoA) <-> FADH2 + Trans-Hexadec-2-enoyl-CoA  (cytosol)
   Genes: SEED_fig_6666666_304724_peg_1810 or SEED_fig_6666666_304724_peg_189 or SEED_fig_6666666_304724_peg_190 or SEED_fig_6666666_304724_peg_3091 or SEED_fig_6666666_304724_peg_3767

17. 3-hydroxyacyl-CoA dehydratase (3-hydroxyhexadecanoyl-CoA), EC 4.2.1.74
   (S)-3-Hydroxyhexadecanoyl-CoA <-> H2O + Trans-Hexadec-2-enoyl-CoA  (cytosol)
   Genes: SEED_fig_6666666_304724_peg_1050 or SEED_fig_6666666_304724_peg_1136 or SEED_fig_6666666_304724_peg_1809 or SEED_fig_6666666_304724_peg_249 or SEED_fig_6666666_304724_peg_251 or SEED_fig_6666666_304724_peg_280 or SEED_fig_6666666_304724_peg_3085

18. Acetyl-CoA C-acetyltransferase, EC 2.3.1.9
   2 Acetyl-CoA <-> Acetoacetyl-CoA + CoA  (cytosol)
   Genes: SEED_fig_6666666_304724_peg_1137 or SEED_fig_6666666_304724_peg_2679 or SEED_fig_6666666_304724_peg_2756 or SEED_fig_6666666_304724_peg_277 or SEED_fig_6666666_304724_peg_3084 or SEED_fig_6666666_304724_peg_687

19. 3-hydroxyacyl-CoA dehydrogenase (acetoacetyl-CoA), EC 1.1.1.35
   Acetoacetyl-CoA + H+ + NADH <-> (S)-3-Hydroxybutanoyl-CoA + NAD+  (cytosol)
   Genes: SEED_fig_6666666_304724_peg_1136 or SEED_fig_6666666_304724_peg_3152 or SEED_fig_6666666_304724_peg_338

20. 3-hydroxyacyl-CoA dehydrogenase (acetoacetyl-CoA), EC 1.1.1.35
   (S)-3-Hydroxybutanoyl-CoA + NAD+ -> Acetoacetyl-CoA + H+ + NADH  (cytosol)
   Genes: SEED_fig_6666666_304724_peg_1136 or SEED_fig_6666666_304724_peg_1490 or SEED_fig_6666666_304724_peg_186 or SEED_fig_6666666_304724_peg_3085

21. 3-ketoacyl-CoA thiolase, EC 2.3.1.9
   Acetoacetyl-CoA + CoA -> 2 Acetyl-CoA  (cytosol)
   Genes: SEED_fig_6666666_304724_peg_3084 or SEED_fig_6666666_304724_peg_3701

22. Acetyl-CoA C-acyltransferase (butanoyl-CoA) (r), EC 2.3.1.9
   Acetyl-CoA + Butanoyl-CoA <-> 3-Oxohexanoyl-CoA + CoA  (cytosol)
   Genes: SEED_fig_6666666_304724_peg_1137 or SEED_fig_6666666_304724_peg_3084

23. 3-hydroxyacyl-CoA dehydrogenase (3-oxohexanoyl-CoA), EC 1.1.1.35
   3-Oxohexanoyl-CoA + H+ + NADH <-> (S)-3-Hydroxyhexanoyl-CoA + NAD+  (cytosol)
   Genes: SEED_fig_6666666_304724_peg_1136 or SEED_fig_6666666_304724_peg_278 or SEED_fig_6666666_304724_peg_3152 or SEED_fig_6666666_304724_peg_338

24. 3-hydroxyacyl-CoA dehydrogenase (3-oxohexanoyl-CoA), EC 1.1.1.35
   (S)-3-Hydroxyhexanoyl-CoA + NAD+ -> 3-Oxohexanoyl-CoA + H+ + NADH  (cytosol)
   Genes: SEED_fig_6666666_304724_peg_1136 or SEED_fig_6666666_304724_peg_1490 or SEED_fig_6666666_304724_peg_3085

25. Acetyl-CoA C-acyltransferase (hexanoyl-CoA) (r), EC 2.3.1.9
   Acetyl-CoA + Hexanoyl-CoA (n-C6:0CoA) <-> 3-Oxooctanoyl-CoA + CoA  (cytosol)
   Genes: SEED_fig_6666666_304724_peg_1137 or SEED_fig_6666666_304724_peg_3084

26. 3-hydroxyacyl-CoA dehydrogenase (3-oxooctanoyl-CoA), EC 1.1.1.35
   3-Oxooctanoyl-CoA + H+ + NADH <-> (S)-3-Hydroxyoctanoyl-CoA + NAD+  (cytosol)
   Genes: SEED_fig_6666666_304724_peg_1136 or SEED_fig_6666666_304724_peg_278 or SEED_fig_6666666_304724_peg_3152 or SEED_fig_6666666_304724_peg_338

27. 3-hydroxyacyl-CoA dehydrogenase (3-oxooctanoyl-CoA), EC 1.1.1.35
   (S)-3-Hydroxyoctanoyl-CoA + NAD+ -> 3-Oxooctanoyl-CoA + H+ + NADH  (cytosol)
   Genes: SEED_fig_6666666_304724_peg_1136 or SEED_fig_6666666_304724_peg_1490 or SEED_fig_6666666_304724_peg_3085

28. Acetyl-CoA C-acyltransferase (octanoyl-CoA) (r), EC 2.3.1.9
   Acetyl-CoA + Octanoyl-CoA (n-C8:0CoA) <-> 3-Oxodecanoyl-CoA + CoA  (cytosol)
   Genes: SEED_fig_6666666_304724_peg_1137 or SEED_fig_6666666_304724_peg_3084

29. 3-hydroxyacyl-CoA dehydrogenase (3-oxodecanoyl-CoA), EC 1.1.1.35
   3-Oxodecanoyl-CoA + H+ + NADH <-> (S)-3-Hydroxydecanoyl-CoA + NAD+  (cytosol)
   Genes: SEED_fig_6666666_304724_peg_1136 or SEED_fig_6666666_304724_peg_278 or SEED_fig_6666666_304724_peg_3152 or SEED_fig_6666666_304724_peg_338

30. 3-hydroxyacyl-CoA dehydratase (3-hydroxydecanoyl-CoA), EC 4.2.1.74
   (S)-3-Hydroxydecanoyl-CoA <-> Trans-Dec-2-enoyl-CoA + H2O  (cytosol)
   Genes: SEED_fig_6666666_304724_peg_1050 or SEED_fig_6666666_304724_peg_1136 or SEED_fig_6666666_304724_peg_1809 or SEED_fig_6666666_304724_peg_249 or SEED_fig_6666666_304724_peg_251 or SEED_fig_6666666_304724_peg_280 or SEED_fig_6666666_304724_peg_3085

31. Acyl-CoA dehydrogenase (decanoyl-CoA), EC 1.3.99.3
   Decanoyl-CoA (n-C10:0CoA) + FAD <-> Trans-Dec-2-enoyl-CoA + FADH2  (cytosol)
   Genes: SEED_fig_6666666_304724_peg_1810 or SEED_fig_6666666_304724_peg_189 or SEED_fig_6666666_304724_peg_190 or SEED_fig_6666666_304724_peg_3091 or SEED_fig_6666666_304724_peg_3767

32. 3-hydroxyacyl-CoA dehydrogenase (3-oxodecanoyl-CoA), EC 1.1.1.35
   (S)-3-Hydroxydecanoyl-CoA + NAD+ -> 3-Oxodecanoyl-CoA + H+ + NADH  (cytosol)
   Genes: SEED_fig_6666666_304724_peg_1136 or SEED_fig_6666666_304724_peg_1490 or SEED_fig_6666666_304724_peg_3085

33. Acetyl-CoA C-acyltransferase (dodecanoyl-CoA) (r), EC 2.3.1.9
   Acetyl-CoA + Dodecanoyl-CoA (n-C12:0CoA) <-> 3-Oxotetradecanoyl-CoA + CoA  (cytosol)
   Genes: SEED_fig_6666666_304724_peg_1137 or SEED_fig_6666666_304724_peg_3084

34. 3-hydroxyacyl-CoA dehydrogenase (3-oxotetradecanoyl-CoA), EC 1.1.1.35
   3-Oxotetradecanoyl-CoA + H+ + NADH <-> (S)-3-Hydroxytetradecanoyl-CoA + NAD+  (cytosol)
   Genes: SEED_fig_6666666_304724_peg_1136 or SEED_fig_6666666_304724_peg_278 or SEED_fig_6666666_304724_peg_3152 or SEED_fig_6666666_304724_peg_338

35. 3-hydroxyacyl-CoA dehydrogenase (3-oxotetradecanoyl-CoA), EC 1.1.1.35
   (S)-3-Hydroxytetradecanoyl-CoA + NAD+ -> 3-Oxotetradecanoyl-CoA + H+ + NADH  (cytosol)
   Genes: SEED_fig_6666666_304724_peg_1136 or SEED_fig_6666666_304724_peg_1490 or SEED_fig_6666666_304724_peg_3085

36. Acetyl-CoA C-acyltransferase (tetradecanoyl-CoA) (r), EC 2.3.1.9
   Acetyl-CoA + Tetradecanoyl-CoA (n-C14:0CoA) <-> 3-Oxohexadecanoyl-CoA + CoA  (cytosol)
   Genes: SEED_fig_6666666_304724_peg_1137 or SEED_fig_6666666_304724_peg_3084

37. 3-hydroxyacyl-CoA dehydrogenase (3-oxohexadecanoyl-CoA), EC 1.1.1.35
   3-Oxohexadecanoyl-CoA + H+ + NADH <-> (S)-3-Hydroxyhexadecanoyl-CoA + NAD+  (cytosol)
   Genes: SEED_fig_6666666_304724_peg_1136 or SEED_fig_6666666_304724_peg_278 or SEED_fig_6666666_304724_peg_3152 or SEED_fig_6666666_304724_peg_338

38. 3-hydroxyacyl-CoA dehydrogenase (3-oxohexadecanoyl-CoA), EC 1.1.1.35
   (S)-3-Hydroxyhexadecanoyl-CoA + NAD+ -> 3-Oxohexadecanoyl-CoA + H+ + NADH  (cytosol)
   Genes: SEED_fig_6666666_304724_peg_1136 or SEED_fig_6666666_304724_peg_1490 or SEED_fig_6666666_304724_peg_3085

39. Acetyl-CoA acyltransferase (hexadecanoyl-CoA), (r)
   3-Oxooctadecanoyl-CoA + CoA <-> Acetyl-CoA + Palmitoyl-CoA (n-C16:0CoA)  (cytosol)
   Genes: SEED_fig_6666666_304724_peg_1137 or SEED_fig_6666666_304724_peg_3084

40. Acetyl-CoA carboxylase, EC 6.4.1.2
   Acetyl-CoA + ATP + Bicarbonate -> ADP + H+ + Malonyl-CoA + Phosphate  (cytosol)
   Genes: SEED_fig_6666666_304724_peg_1516 or (SEED_fig_6666666_304724_peg_3158 and SEED_fig_6666666_304724_peg_3159) or (SEED_fig_6666666_304724_peg_1710 and SEED_fig_6666666_304724_peg_3158 and SEED_fig_6666666_304724_peg_3159) or (SEED_fig_6666666_304724_peg_1710 and SEED_fig_6666666_304724_peg_3159 and SEED_fig_6666666_304724_peg_3977) or (SEED_fig_6666666_304724_peg_3158 and SEED_fig_6666666_304724_peg_3159 and SEED_fig_6666666_304724_peg_3977) or (SEED_fig_6666666_304724_peg_1710 and SEED_fig_6666666_304724_peg_3158 and SEED_fig_6666666_304724_peg_3159 and SEED_fig_6666666_304724_peg_3977)

41. Malonyl-CoA-ACP transacylase, EC 2.3.1.86
   Acyl carrier protein + Malonyl-CoA <-> CoA + Malonyl-[acyl-carrier protein]  (cytosol)
   Genes: SEED_fig_6666666_304724_peg_1071 or (SEED_fig_6666666_304724_peg_1071 and SEED_fig_6666666_304724_peg_1073)

42. Fatty acid biosynthesis (n-C12:0)
   Acetoacetyl-ACP + 14 H+ + 4 Malonyl-[acyl-carrier protein] + 10 NADPH -> 4 Acyl carrier protein + 4 CO2 + Dodecanoyl-ACP (n-C12:0ACP) + 5 H2O + 10 NADP+  (cytosol)
   Genes: (SEED_fig_6666666_304724_peg_1072 and SEED_fig_6666666_304724_peg_1074) or (SEED_fig_6666666_304724_peg_1072 and SEED_fig_6666666_304724_peg_2998) or (SEED_fig_6666666_304724_peg_1072 and SEED_fig_6666666_304724_peg_1074 and SEED_fig_6666666_304724_peg_2997) or (SEED_fig_6666666_304724_peg_1072 and SEED_fig_6666666_304724_peg_2997 and SEED_fig_6666666_304724_peg_2998)

43. Acetyl-CoA ACP transacylase, EC 2.3.1.86
   Acyl carrier protein + Acetyl-CoA <-> Acetyl-ACP + CoA  (cytosol)
   Genes: SEED_fig_6666666_304724_peg_1073 or SEED_fig_6666666_304724_peg_2493 or SEED_fig_6666666_304724_peg_2496 or SEED_fig_6666666_304724_peg_2998

44. Beta-ketoacyl-ACP synthase, EC 2.3.1.86
   Acetyl-ACP + H+ + Malonyl-[acyl-carrier protein] -> Acyl carrier protein + Acetoacetyl-ACP + CO2  (cytosol)
   Genes: SEED_fig_6666666_304724_peg_1074 or SEED_fig_6666666_304724_peg_2493 or SEED_fig_6666666_304724_peg_2496 or SEED_fig_6666666_304724_peg_2998

45. Fatty acid biosynthesis (n-C14:0)
   Acetoacetyl-ACP + 17 H+ + 5 Malonyl-[acyl-carrier protein] + 12 NADPH -> 5 Acyl carrier protein + 5 CO2 + 6 H2O + Myristoyl-ACP (n-C14:0ACP) + 12 NADP+  (cytosol)
   Genes: SEED_fig_6666666_304724_peg_2683 or (SEED_fig_6666666_304724_peg_1072 and SEED_fig_6666666_304724_peg_1074) or (SEED_fig_6666666_304724_peg_1072 and SEED_fig_6666666_304724_peg_2998) or (SEED_fig_6666666_304724_peg_1072 and SEED_fig_6666666_304724_peg_1074 and SEED_fig_6666666_304724_peg_2997) or (SEED_fig_6666666_304724_peg_1072 and SEED_fig_6666666_304724_peg_2997 and SEED_fig_6666666_304724_peg_2998)

46. Fatty acid biosynthesis (n-C14:1)
   Acetoacetyl-ACP + 16 H+ + 5 Malonyl-[acyl-carrier protein] + 11 NADPH -> 5 Acyl carrier protein + 5 CO2 + 6 H2O + 11 NADP+ + Cis-tetradec-7-enoyl-[acyl-carrier protein] (n-C14:1)  (cytosol)
   Genes: SEED_fig_6666666_304724_peg_1072 and SEED_fig_6666666_304724_peg_2997 and SEED_fig_6666666_304724_peg_2998

47. Fatty acid biosynthesis (n-C16:0)
   Acetoacetyl-ACP + 20 H+ + 6 Malonyl-[acyl-carrier protein] + 14 NADPH -> 6 Acyl carrier protein + 6 CO2 + 7 H2O + 14 NADP+ + Palmitoyl-ACP (n-C16:0ACP)  (cytosol)
   Genes: SEED_fig_6666666_304724_peg_2683 or (SEED_fig_6666666_304724_peg_1072 and SEED_fig_6666666_304724_peg_1074) or (SEED_fig_6666666_304724_peg_1072 and SEED_fig_6666666_304724_peg_2998) or (SEED_fig_6666666_304724_peg_1072 and SEED_fig_6666666_304724_peg_1074 and SEED_fig_6666666_304724_peg_2997) or (SEED_fig_6666666_304724_peg_1072 and SEED_fig_6666666_304724_peg_2997 and SEED_fig_6666666_304724_peg_2998)

48. Fatty acid biosynthesis (n-C16:1)
   Acetoacetyl-ACP + 19 H+ + 6 Malonyl-[acyl-carrier protein] + 13 NADPH -> 6 Acyl carrier protein + 6 CO2 + 7 H2O + Cis-hexadec-9-enoyl-[acyl-carrier protein] (n-C16:1) + 13 NADP+  (cytosol)
   Genes: SEED_fig_6666666_304724_peg_1072 and SEED_fig_6666666_304724_peg_2997 and SEED_fig_6666666_304724_peg_2998

49. Fatty acid biosynthesis (n-C18:1)
   Acetoacetyl-ACP + 22 H+ + 7 Malonyl-[acyl-carrier protein] + 15 NADPH -> 7 Acyl carrier protein + 7 CO2 + 8 H2O + 15 NADP+ + Cis-octadec-11-enoyl-[acyl-carrier protein] (n-C18:1)  (cytosol)
   Genes: SEED_fig_6666666_304724_peg_2683 or (SEED_fig_6666666_304724_peg_1072 and SEED_fig_6666666_304724_peg_1074 and SEED_fig_6666666_304724_peg_2997 and SEED_fig_6666666_304724_peg_2998)

50. 3-hydroxy-myristoyl-ACP synthesis
   Dodecanoyl-ACP (n-C12:0ACP) + 2 H+ + Malonyl-[acyl-carrier protein] + NADPH -> (R)-3-Hydroxytetradecanoyl-[acyl-carrier protein] + Acyl carrier protein + CO2 + NADP+  (cytosol)
   Genes: SEED_fig_6666666_304724_peg_2496 or (SEED_fig_6666666_304724_peg_1072 and SEED_fig_6666666_304724_peg_1074) or (SEED_fig_6666666_304724_peg_1072 and SEED_fig_6666666_304724_peg_2998) or (SEED_fig_6666666_304724_peg_2496 and SEED_fig_6666666_304724_peg_2683) or (SEED_fig_6666666_304724_peg_2496 and SEED_fig_6666666_304724_peg_818)

51. Beta-ketoacyl-ACP synthase (2), EC 2.3.1.180
   Acetyl-CoA + H+ + Malonyl-[acyl-carrier protein] -> Acetoacetyl-ACP + CO2 + CoA  (cytosol)
   Genes: SEED_fig_6666666_304724_peg_2493 or SEED_fig_6666666_304724_peg_2496

52. Malonyl-ACP decarboxylase, EC 4.1.1.87
   H+ + Malonyl-[acyl-carrier protein] -> Acetyl-ACP + CO2  (cytosol)
   Genes: SEED_fig_6666666_304724_peg_2493 or SEED_fig_6666666_304724_peg_2496 or SEED_fig_6666666_304724_peg_2998 or (SEED_fig_6666666_304724_peg_2707 and SEED_fig_6666666_304724_peg_2708)

53. Acetyl-CoA C-acyltransferase (decanoyl-CoA) (r), EC 2.3.1.9
   3-Oxododecanoyl-CoA + CoA -> Acetyl-CoA + Decanoyl-CoA (n-C10:0CoA)  (cytosol)
   Genes: SEED_fig_6666666_304724_peg_1137 or SEED_fig_6666666_304724_peg_3084

54. 3-hydroxyacyl-CoA dehydrogenase (3-oxododecanoyl-CoA), EC 1.1.1.35
   3-Oxododecanoyl-CoA + H+ + NADH <-> (S)-3-Hydroxydodecanoyl-CoA + NAD+  (cytosol)
   Genes: SEED_fig_6666666_304724_peg_1136 or SEED_fig_6666666_304724_peg_278 or SEED_fig_6666666_304724_peg_3152 or SEED_fig_6666666_304724_peg_338

55. 3-hydroxyacyl-CoA dehydrogenase (3-oxododecanoyl-CoA), EC 1.1.1.35
   (S)-3-Hydroxydodecanoyl-CoA + NAD+ -> 3-Oxododecanoyl-CoA + H+ + NADH  (cytosol)
   Genes: SEED_fig_6666666_304724_peg_1136 or SEED_fig_6666666_304724_peg_1490 or SEED_fig_6666666_304724_peg_3085

56. 3-hydroxyacyl-CoA dehydrogenase (3-oxooctadecanoyl-CoA), peroxisomal, EC 1.1.1.35
   3-Oxooctadecanoyl-CoA + H+ + NADH <-> (S)-3-Hydroxyoctadecanoyl-CoA + NAD+  (cytosol)
   Genes: SEED_fig_6666666_304724_peg_1136 or SEED_fig_6666666_304724_peg_3152 or SEED_fig_6666666_304724_peg_338

57. 3-hydroxyacyl-CoA dehydrogenase (3-oxooctadecanoyl-CoA), EC 1.1.1.35
   (S)-3-Hydroxyoctadecanoyl-CoA + NAD+ -> 3-Oxooctadecanoyl-CoA + H+ + NADH  (cytosol)
   Genes: SEED_fig_6666666_304724_peg_1136 or SEED_fig_6666666_304724_peg_1490

Subsystem: Membrane Lipid Metabolism